AGORA2 Salmonella enterica subsp enterica serovar Dublin str UC16: Fatty acid biosynthesis
Organism: Salmonella enterica subsp enterica serovar Dublin str UC16
3 reactions and 2 genes.

1. 3-Hydroxy-OPC4-CoA :NAD+ Oxidoreductase (HOPC4OR)
   3-Hydroxy-OPC4-CoA + Nicotinamide adenine dinucleotide ⇌ 3-Oxo-OPC4-CoA + proton + Nicotinamide adenine dinucleotide - reduced  (cytosol)
   Genes: A670_RS23015 or A670_RS21030

2. 3-Hydroxy-OPC6-CoA:NAD+ Oxidoreductase (HOPC6OR)
   3-Hydroxy-OPC6-CoA + Nicotinamide adenine dinucleotide ⇌ 3-Oxo-OPC6-CoA + proton + Nicotinamide adenine dinucleotide - reduced  (cytosol)
   Genes: A670_RS21030 or A670_RS23015

3. 3-Hydroxy-OPC8-CoA:NAD+ Oxidoreductase (HOPC8OR)
   3-Hydroxy-OPC8-CoA + Nicotinamide adenine dinucleotide ⇌ 3-Oxo-OPC8-CoA + proton + Nicotinamide adenine dinucleotide - reduced  (cytosol)
   Genes: A670_RS21030 or A670_RS23015